Aromatic Compound degradation in an organism or community that the file does not name
Subsystem of SRR9275425.asm1 (Gibbons-Lab/2021_microbiome_course_data), a genome-scale metabolic model of an organism or community that the file does not name. It holds 5 reactions and 2 genes.
The model file names no subsystems; reactions are grouped by the subsystem or pathway that their identifiers have in BiGG, VMH, KEGG or MetaCyc, so a group may be only a fragment of its pathway.

1. Benzyl alcohol dehydrogenase (BZALDH), EC 1.1.1.1, 1.1.1.21, 1.1.1.90
   Benzyl alcohol + NAD+ ⇌ Benzaldehyde + H+ + NADH  (cytosol)
   Genes: k141_56_2

2. Benzaldehyde dehydrogenase (BZDH), EC 1.2.1.28, 1.2.1.29
   Benzaldehyde + H2O + NAD+ ⇌ Benzoate + 2 H+ + NADH  (cytosol)

3. Succinyl:benzoate CoA transferase (SUCBZT1)
   Benzoate + 4 H+ + Succinyl-CoA ⇌ Benzoyl-CoA + Succinate  (cytosol)

4. Benzoylsuccinyl-CoA thiolase (BSCT)
   CoA + 4 H+ + O-Succinylbenzoyl-CoA ⇌ Benzoyl-CoA + Succinyl-CoA  (cytosol)

5. 2-[hydroxy(phenyl)methyl]-succinyl-CoA dehydrogenase (HMPSCD)
   (Hydroxymethylphenyl)succinyl-CoA + NAD+ ⇌ H+ + NADH + O-Succinylbenzoyl-CoA  (cytosol)
   Genes: k141_42_27

Genes: k141_56_2, k141_42_27